One subsystem of Automatic model generated with PRIAM (SantosRAC/UNICAMP_RACSMaster), a genome-scale metabolic model of an organism or community that the file does not name: 9 reactions and 7 genes.
The model file names no subsystems; reactions are grouped by the subsystem or pathway that their identifiers have in BiGG, VMH, KEGG or MetaCyc, so a group may be only a fragment of its pathway.

1. S-(2-Hydroxyacyl)glutathione hydrolase
   (R)-S-Lactoylglutathione + H2O => (R)-Lactate + Glutathione  (default Compartment)
   Genes: evm.model.KI545873.1.562

2. (R)-S-Lactoylglutathione methylglyoxal-lyase (isomerizing)
   (R)-S-Lactoylglutathione <=> Methylglyoxal + Glutathione  (default Compartment)
   Genes: evm.model.KI545865.1.70

3. glyoxalase III
   (R)-Lactate <=> Methylglyoxal + H2O  (default Compartment)
   Genes: evm.model.KI545851.1.104

4. 2-Oxopropanal:NADP+ oxidoreductase
   Methylglyoxal + NADP+ + H2O => Pyruvate + H+ + NADPH  (default Compartment)

5. NTP:pyruvate O2-phosphotransferase
   Pyruvate + Nucleoside triphosphate <=> Phosphoenolpyruvate + NDP  (default Compartment)
   Genes: evm.model.KI545851.1.170

6. (R)-Lactate:ferricytochrome-c 2-oxidoreductase
   2 Ferricytochrome c + (R)-Lactate => Pyruvate + 2 H+ + 2 Ferrocytochrome c  (default Compartment)
   Genes: evm.model.KI545873.1.104

7. L-Malate glyoxylate-lyase (CoA-acetylating)
   CoA + (S)-Malate <=> H2O + Glyoxylate + Acetyl-CoA  (default Compartment)
   Genes: evm.model.KI545893.1.121

8. Acetyl adenylate:CoA ligase (AMP-forming)
   CoA + Acetyl adenylate <=> AMP + Acetyl-CoA  (default Compartment)
   Genes: evm.model.KI545892.1.251

9. Acetate:CoA ligase (AMP-forming)
   Acetate + ATP <=> Acetyl adenylate + Diphosphate  (default Compartment)
   Genes: evm.model.KI545892.1.251

Subsystem: Pyruvate metabolism